Glycine, serine, alanine, and threonine metabolism in Novosphingobium aromaticivorans DSM 12444
Subsystem of EMBL GEMs Novosphingobium aromaticivorans DSM 12444, a genome-scale metabolic model of Novosphingobium aromaticivorans DSM 12444. It holds 4 reactions and 4 genes.
The model file names no subsystems; reactions are grouped by the subsystem or pathway that their identifiers have in BiGG, VMH, KEGG or MetaCyc, so a group may be only a fragment of its pathway.

- L-2-Amino-3-oxobutanoate + Coenzyme A → Acetyl-CoA + Glycine in the cytosol. Glycine C acetyltransferase  irreversible (EC 2.3.1.37), encoded by WP_011446750.1.
- L-Homoserine + Nicotinamide adenine dinucleotide ⇌ L-Aspartate 4-semialdehyde + H+ + Nicotinamide adenine dinucleotide - reduced in the cytosol. HSDx (EC 1.1.1.3), encoded by WP_011443682.1.
- L-Allo-threonine → Acetaldehyde + Glycine in the cytosol. L-allo-Threonine Aldolase (EC 4.1.2.5), encoded by WP_011445883.1 or WP_011446904.1.
- L-Threonine → Acetaldehyde + Glycine in the cytosol. Threonine aldolase (EC 4.1.2.5), encoded by WP_011445883.1 or WP_011446904.1.

Genes: WP_011446750.1, WP_011443682.1, WP_011445883.1, WP_011446904.1